Fructose and mannose metabolism in an organism or community that the file does not name
Subsystem of EhellemSwiss (maureencarey/paradigm), a genome-scale metabolic model of an organism or community that the file does not name. It holds 3 reactions and 2 genes.
The model file names no subsystems; reactions are grouped by the subsystem or pathway that their identifiers have in BiGG, VMH, KEGG or MetaCyc, so a group may be only a fragment of its pathway.

- GTP + H+ + D-Mannose 1-phosphate => GDP-D-mannose + Diphosphate in the cytosol. Mannose 1 phosphate guanylyltransferase (EC 2.7.7.13), encoded by KMI_110520-t26_1-p1. Rhea 15232, 15231; KEGG R00885; MetaNetX MNXR101375.
- D-Glucose + H+ + NADPH => NADP+ + D-Sorbitol in the cytosol. D sorbitol reductase (EC 1.1.1.21), encoded by KMI_010780-t26_1-p1. MetaNetX MNXR104286.
- D-Fructose 1-phosphate => Dihydroxyacetone phosphate + D-Glyceraldehyde in the cytosol. D Fructose 1 phosphate D glyceraldehyde 3 phosphate lyase (EC 4.1.2.13), no gene assigned. Rhea 30854, 30852; KEGG R02568; MetaNetX MNXR99460.